One subsystem of The Consensus Genome-Scale Metabolic Model of Yeast (cltorrealba/DC_dFBA_Zenteno), a genome-scale metabolic model of Saccharomyces cerevisiae S288C: 6 reactions and 3 genes.

1. H+ transport, mitochondrion-mitochondrial membrane
   H+ [mitochondrion] ⇌ H+ [mitochondrial membrane]
   MetaNetX MNXR100765

2. glycerol 3-phosphate transport, mitochondrion-mitochondrial membrane
   glycerol 3-phosphate [mitochondrion] ⇌ glycerol 3-phosphate [mitochondrial membrane]
   MetaNetX MNXR100308

3. CMP transport, mitochondrion-mitochondrial membrane
   CMP [mitochondrion] ⇌ CMP [mitochondrial membrane]
   Genes: RIM2 [YBR192W]
   MetaNetX MNXR96806

4. CTP transport, mitochondrion-mitochondrial membrane
   CTP [mitochondrion] ⇌ CTP [mitochondrial membrane]
   Genes: RIM2 [YBR192W]
   MetaNetX MNXR96946

5. phosphate transport, mitochondrion-mitochondrial membrane
   phosphate [mitochondrion] ⇌ phosphate [mitochondrial membrane]
   Genes: PIC2 [YER053C] or MIR1 [YJR077C]
   MetaNetX MNXR102871

6. diphosphate transport, mitochondrion-mitochondrial membrane
   diphosphate [mitochondrion] ⇌ diphosphate [mitochondrial membrane]
   MetaNetX MNXR103112

Genes: RIM2, PIC2, MIR1

Subsystem: Transport [m, mm]